SRR9275445.asm1 (Gibbons-Lab/2021_microbiome_course_data): NAD Metabolism
Organism: an organism or community that the file does not name
3 reactions and 2 genes.
The model file names no subsystems; reactions are grouped by the subsystem or pathway that their identifiers have in BiGG, VMH, KEGG or MetaCyc, so a group may be only a fragment of its pathway.

1. Deamino-NAD+ nucleotidohydrolase (DNADDP), EC 3.6.1.22, 3.6.1.9
   Deamino-NAD+ + H2O -> AMP + 2 H+ + Nicotinate D-ribonucleotide  (cytosol)
   Genes: k141_65_54
   KEGG R03004; MetaNetX MNXR97624

2. Nicotinate-mononucleotide adenylyltransferase (NADS2), EC 6.3.5.1
   ATP + Deamino-NAD+ + L-Glutamine + H2O -> AMP + L-Glutamate + H+ + NAD+ + Diphosphate  (cytosol)
   Genes: k141_47_12
   Rhea 24384, 24385; KEGG R00257; MetaNetX MNXR97678

3. NMN synthetase (NMNS), EC 2.4.2.12
   H+ + Nicotinamide + 5-Phospho-alpha-D-ribose 1-diphosphate -> NMN + Diphosphate  (cytosol)
   Rhea 16149, 16150; KEGG R01271; MetaNetX MNXR101911

Genes: k141_65_54, k141_47_12